Fructose and mannose metabolism in Lactobacillus acetotolerans
Subsystem of 1600.0 (lanl/friendlyNets), a genome-scale metabolic model of Lactobacillus acetotolerans. It holds 4 reactions and 6 genes.
The model file names no subsystems; reactions are grouped by the subsystem or pathway that their identifiers have in BiGG, VMH, KEGG or MetaCyc, so a group may be only a fragment of its pathway.

reaction | equation | compartment | EC | gene rule | PMID
Protein-N(pai)-phosphohistidine:sugar N(pai)-phosphotransferase | L-Sorbose + Protein N-pros-phosphohistidine <-> L-Sorbose 1P + Protein histidine | cytosol | 2.7.1.69 | QJD73920.1 or QJD73809.1 or QJD73087.1 | -
ATP:D-fructose-1-phosphate 6-phosphotransferase | ATP + D-fructose-1-phosphate -> ADP + H+ + D-fructose-1,6-bisphosphate | cytosol | 2.7.1.56 | QJD73007.1 | -
D-sorbitol-6-phosphate:NAD 2-oxidoreductase | Sorbitol 6-phosphate + NAD <-> NADH + H+ + D-fructose-6-phosphate | cytosol | 1.1.1.140 | QJD72931.1 | -
D-Fructose 1-phosphate D-glyceraldehyde-3-phosphate-lyase | D-fructose-1-phosphate <-> D-Glyceraldehyde + Glycerone-phosphate | cytosol | 4.1.2.13 | QJD73832.1 | -